Phosphatidylcholine Biosynthesis PC(14:0/22:5(4Z,7Z,10Z,13Z,16Z)) (SMP0080454, PW081470)

Organism: Bos taurus
Category: Metabolite Pathway / Metabolic
Propagated by homology from SMP0014240

Description
Phosphatidylcholines (PC) are a class of phospholipids that incorporate a phosphocholine headgroup into a diacylglycerol backbone. They are the most abundant phospholipid in eukaryotic cell membranes and has both structural and signalling roles. In eukaryotes, there exist two phosphatidylcholine biosynthesis pathways: the Kennedy pathway and the methylation pathway. The Kennedy pathway begins with the direct phosphorylation of free choline into phosphocholine followed by conversion into CDP-choline and subsequently phosphatidylcholine. It is the major synthesis route in animals. The methylation pathway involves the 3 successive methylations of phosphatidylethanolamine to form phosphatidylcholine. The first reaction of the Kennedy pathway involves the cytosol-localized enzyme choline/ethanolamine kinase catalyzing the conversion of choline into phosphocholine. Second, choline-phosphate cytidylyltransferase, localized to the endoplasmic reticulum membrane, catalyzes the conversion of phosphocholine to CDP-choline. Last, choline/ethanolaminephosphotransferase catalyzes phosphatidylcholine biosynthesis from CDP-choline. It requires either magnesium or manganese ions as cofactors. A parallel Kennedy pathway forms phosphatidylethanolamine from ethanolamine - the only difference being a different enzyme, ethanolamine-phosphate cytidylyltransferase, catalyzing the second step. Phosphatidylethanolamine is also synthesized from phosphatidylserine in the mitochondrial membrane by phosphatidylserine decarboxylase. Phosphatidylethanolamine funnels into the methylation pathway in which phosphatidylethanolamine N-methyltransferase (PEMT) then catalyzes three sequential N-methylation steps to convert phosphatidylethanolamine to phosphatidylcholine. PEMT uses S-adenosyl-L-methionine as a methyl donor.

Proteins
Phosphatidylethanolamine N-methyltransferase (PEMT, Q7YRH6); Phosphatidylserine decarboxylase proenzyme, mitochondrial (PISD, Q58DH2); Ethanolamine-phosphate cytidylyltransferase (PCYT2, Q5EA75); Choline kinase alpha (CHKA, F1MI39); Ethanolaminephosphotransferase 1 (SELENOI, Q17QM4)

Metabolites
Adenosine diphosphate; Adenosine triphosphate; CDP-Choline; CDP-Ethanolamine; Carbon dioxide; Choline; Cytidine monophosphate; Cytidine triphosphate; DG(14:0/22:5(4Z,7Z,10Z,13Z,16Z)/0:0); Ethanolamine; Hydrogen Ion; O-Phosphoethanolamine; PC(14:0/22:5(4Z,7Z,10Z,13Z,16Z)); PE(14:0/22:5(4Z,7Z,10Z,13Z,16Z)); PE-NMe(14:0/22:5(4Z,7Z,10Z,13Z,16Z)); PE-NMe2(14:0/22:5(4Z,7Z,10Z,13Z,16Z)); PS(14:0/22:5(4Z,7Z,10Z,13Z,16Z)); Phosphorylcholine; Pyrophosphate; S-Adenosylhomocysteine; S-Adenosylmethionine

Steps
1. PS(14:0/22:5(4Z,7Z,10Z,13Z,16Z)) => PE(14:0/22:5(4Z,7Z,10Z,13Z,16Z)) + Carbon dioxide; catalysed by Phosphatidylserine decarboxylase proenzyme, mitochondrial (PISD)
2. Transport: PE(14:0/22:5(4Z,7Z,10Z,13Z,16Z)) [Endoplasmic Reticulum Membrane] => PE(14:0/22:5(4Z,7Z,10Z,13Z,16Z)) [Mitochondrial membrane]
3. Transport: PE(14:0/22:5(4Z,7Z,10Z,13Z,16Z)) [Mitochondrial Inner Membrane] => PE(14:0/22:5(4Z,7Z,10Z,13Z,16Z)) [Mitochondrial membrane]
4. PE(14:0/22:5(4Z,7Z,10Z,13Z,16Z)) + S-Adenosylmethionine => S-Adenosylhomocysteine + PE-NMe(14:0/22:5(4Z,7Z,10Z,13Z,16Z)); catalysed by Phosphatidylethanolamine N-methyltransferase (PEMT)
5. PE-NMe(14:0/22:5(4Z,7Z,10Z,13Z,16Z)) + S-Adenosylmethionine => S-Adenosylhomocysteine + PE-NMe2(14:0/22:5(4Z,7Z,10Z,13Z,16Z)); catalysed by Phosphatidylethanolamine N-methyltransferase (PEMT); EC 2.1.1.71
6. PE-NMe2(14:0/22:5(4Z,7Z,10Z,13Z,16Z)) + S-Adenosylmethionine => S-Adenosylhomocysteine + PC(14:0/22:5(4Z,7Z,10Z,13Z,16Z)); catalysed by Phosphatidylethanolamine N-methyltransferase (PEMT); EC 2.1.1.71
7. Transport: PC(14:0/22:5(4Z,7Z,10Z,13Z,16Z)) [Endoplasmic Reticulum Membrane] => PC(14:0/22:5(4Z,7Z,10Z,13Z,16Z)) [Mitochondrial membrane]
8. Ethanolamine + Adenosine triphosphate => Adenosine diphosphate + Hydrogen Ion + O-Phosphoethanolamine; catalysed by Choline kinase alpha (CHKA); EC 2.7.1.82
9. Cytidine triphosphate + O-Phosphoethanolamine => CDP-Ethanolamine + Pyrophosphate; catalysed by Ethanolamine-phosphate cytidylyltransferase (PCYT2); EC 2.7.7.14
10. CDP-Ethanolamine + DG(14:0/22:5(4Z,7Z,10Z,13Z,16Z)/0:0) => Cytidine monophosphate + PE(14:0/22:5(4Z,7Z,10Z,13Z,16Z)); catalysed by Ethanolaminephosphotransferase 1 (SELENOI)
11. Choline + Adenosine triphosphate => Adenosine diphosphate + Phosphorylcholine; catalysed by Choline kinase alpha (CHKA)
12. Cytidine triphosphate + Phosphorylcholine => CDP-Choline + Pyrophosphate; catalysed by Ethanolamine-phosphate cytidylyltransferase (PCYT2); EC 2.7.7.15
13. DG(14:0/22:5(4Z,7Z,10Z,13Z,16Z)/0:0) + CDP-Choline => Cytidine monophosphate + PC(14:0/22:5(4Z,7Z,10Z,13Z,16Z)) + Hydrogen Ion; catalysed by Ethanolaminephosphotransferase 1 (SELENOI)

References
PMID 16305752, PMID 19393038, PMID 6859873